One subsystem of Achromobacter xylosoxidans GCA_014529725.1 (cristalzucsd/Achromobacter_xylosoxidans), a genome-scale metabolic model of Achromobacter xylosoxidans: 121 reactions and 49 genes.
The model file names no subsystems; reactions are grouped by the subsystem or pathway that their identifiers have in BiGG, VMH, KEGG or MetaCyc, so a group may be only a fragment of its pathway.

1. Nucleoside diphosphatase  GDP, EC 3.6.1.6, 3.6.1.5, 3.6.1.42
   GDP + H2O → H+ + Phosphate + GMP  (cytoplasm)

2. 5'-nucleotidase (GMP), EC 3.1.3.5
   GMP + H2O → Phosphate + Guanosine  (cytoplasm)
   Genes: G_MBC9905798__46__1 or G_MBC9904260__46__1

3. Guanosine kinase, EC 2.7.1.73
   ATP + Guanosine → H+ + ADP + GMP  (cytoplasm)

4. Guanylate kinase (GMP:ATP), EC 2.7.4.8
   ATP + GMP ⇌ ADP + GDP  (cytoplasm)
   Genes: G_MBC9904210__46__1

5. Nucleoside diphosphatase  UDP, EC 3.6.1.6, 3.6.1.5, 3.1.3.2, 3.6.1.9
   H2O + UDP → H+ + UMP + Phosphate  (cytoplasm)
   Genes: G_MBC9907541__46__1

6. 5'-nucleotidase (UMP), EC 3.1.3.5
   UMP + H2O → Phosphate + Uridine  (cytoplasm)
   Genes: G_MBC9905798__46__1 or G_MBC9904260__46__1

7. Pyrimidine-nucleoside phosphorylase (uracil), EC 2.4.2.3, 2.4.2.2
   Phosphate + Uridine ⇌ Alpha-D-Ribose 1-phosphate + Uracil  (cytoplasm)

8. Purine-nucleoside phosphorylase (Adenosine), EC 2.4.2.1
   Phosphate + Adenosine ⇌ Alpha-D-Ribose 1-phosphate + Adenine  (cytoplasm)

9. Purine-nucleoside phosphorylase (Deoxyadenosine), EC 2.4.2.1
   Phosphate + Deoxyadenosine ⇌ 2-Deoxy-D-ribose 1-phosphate + Adenine  (cytoplasm)

10. Deoxyuridine phosphorylase, EC 2.4.2.3, 2.4.2.1, 2.4.2.4, 2.4.2.2
   Deoxyuridine + Phosphate ⇌ 2-Deoxy-D-ribose 1-phosphate + Uracil  (cytoplasm)

11. Thymidine phosphorylase, EC 2.4.2.4, 2.4.2.2
   Phosphate + Thymidine ⇌ 2-Deoxy-D-ribose 1-phosphate + Thymine  (cytoplasm)

12. Uracil phosphoribosyltransferase, EC 2.4.2.9
   Uracil + 5-Phospho-alpha-D-ribose 1-diphosphate → UMP + Diphosphate  (cytoplasm)
   Genes: G_MBC9908112__46__1

13. UMP kinase, EC 2.7.4.4, 2.7.4.22, 2.7.4.14
   UMP + ATP ⇌ ADP + UDP  (cytoplasm)
   Genes: G_MBC9907533__46__1

14. Dihydrouracil dehydrogenase (NAD), EC 1.3.1.1
   Nicotinamide adenine dinucleotide + 5,6-dihydrouracil ⇌ H+ + Uracil + Nicotinamide adenine dinucleotide - reduced  (cytoplasm)
   Genes: G_MBC9903890__46__1

15. Adenine phosphoribosyltransferase, EC 2.4.2.8, 2.4.2.7
   5-Phospho-alpha-D-ribose 1-diphosphate + Adenine → Diphosphate + AMP  (cytoplasm)
   Genes: G_MBC9905145__46__1

16. Adenine deaminase, EC 3.5.4.2
   H+ + H2O + Adenine → Ammonium + Hypoxanthine  (cytoplasm)

17. Hypoxanthine phosphoribosyltransferase (Hypoxanthine), EC 2.4.2.8
   5-Phospho-alpha-D-ribose 1-diphosphate + Hypoxanthine → IMP + Diphosphate  (cytoplasm)

18. 5'-nucleotidase (IMP), EC 3.1.3.5, 3.1.3.99
   IMP + H2O → Phosphate + Inosine  (cytoplasm)
   Genes: G_MBC9905798__46__1 or G_MBC9904260__46__1

19. Purine-nucleoside phosphorylase (Inosine), EC 2.4.2.15, 2.4.2.1
   Phosphate + Inosine ⇌ Alpha-D-Ribose 1-phosphate + Hypoxanthine  (cytoplasm)

20. Insosine kinase, EC 2.7.1.73
   ATP + Inosine → H+ + IMP + ADP  (cytoplasm)

21. Uridine kinase  ATPUridine, EC 2.7.1.48, 2.7.1.213
   ATP + Uridine → H+ + UMP + ADP  (cytoplasm)

22. Nucleoside triphosphate tripolyhydrolase
   H2O + GTP → Inorganic triphosphate + Guanosine  (cytoplasm)
   Genes: G_MBC9907118__46__1

23. Ribonucleoside-diphosphate reductase (ADP), EC 1.17.4.1
   ADP + Reduced thioredoxin → DADP + Oxidized thioredoxin + H2O  (cytoplasm)
   Genes: G_MBC9905727__46__1 and G_MBC9905728__46__1

24. Nucleoside-diphosphate kinase (ATP:dADP), EC 2.7.4.6
   DADP + ATP ⇌ ADP + DATP  (cytoplasm)
   Genes: G_MBC9906379__46__1

25. DATP amine hydrolysis (spontaneous)
   H+ + DATP + H2O → Ammonium + DITP(4-)  (cytoplasm)
   Genes: none (spontaneous)

26. Nucleoside triphosphate pyrophosphorylase (ditp), EC 3.6.1.66, 3.6.1.-
   DITP(4-) + H2O → H+ + DIMP C10H12N4O7P + Diphosphate  (cytoplasm)
   Genes: G_MBC9902570__46__1

27. 5'-nucleotidase (dIMP)
   DIMP C10H12N4O7P + H2O → Phosphate + Deoxyinosine  (cytoplasm)
   Genes: G_MBC9904260__46__1

28. Nucleoside triphosphate pyrophosphorylase (datp), EC 3.6.1.19, 3.6.1.9
   DATP + H2O → H+ + Diphosphate + DAMP  (cytoplasm)
   Genes: G_MBC9907541__46__1

29. 5'-nucleotidase (dAMP), EC 3.1.3.5, 3.1.3.89
   H2O + DAMP → Phosphate + Deoxyadenosine  (cytoplasm)
   Genes: G_MBC9904260__46__1

30. Deoxyadenosine deaminase, EC 3.5.4.4
   H+ + Deoxyadenosine + H2O → Ammonium + Deoxyinosine  (cytoplasm)
   Genes: G_MBC9904392__46__1

31. Deoxyadenylate kinase, EC 2.7.4.11, 2.7.4.13, 2.7.4.3
   ATP + DAMP ⇌ DADP + ADP  (cytoplasm)
   Genes: G_MBC9903327__46__1

32. Ribonucleoside-diphosphate reductase (UDP), EC 1.17.4.1
   Reduced thioredoxin + UDP → DUDP + Oxidized thioredoxin + H2O  (cytoplasm)
   Genes: G_MBC9905727__46__1 and G_MBC9905728__46__1

33. Nucleoside-diphosphate kinase (ATP:dUDP), EC 2.7.4.6
   DUDP + ATP ⇌ DUTP + ADP  (cytoplasm)
   Genes: G_MBC9906379__46__1

34. DUTP diphosphatase, EC 3.6.1.-, 3.6.1.23, 3.6.1.9
   DUTP + H2O → H+ + Diphosphate + DUMP  (cytoplasm)
   Genes: G_MBC9903374__46__1 or G_MBC9907541__46__1

35. Thymidylate synthase, EC 2.1.1.45
   5,10-Methylenetetrahydrofolate + DUMP → DTMP + 7,8-Dihydrofolate  (cytoplasm)
   Genes: G_MBC9903146__46__1

36. 5'-nucleotidase (dTMP), EC 3.1.3.35, 3.1.3.89, 3.1.3.5
   DTMP + H2O → Phosphate + Thymidine  (cytoplasm)
   Genes: G_MBC9904260__46__1

37. Thymidine kinase (ATP:thymidine), EC 2.7.1.145, 2.7.1.21
   Thymidine + ATP → H+ + ADP + DTMP  (cytoplasm)
   Genes: G_MBC9907676__46__1 or G_MBC9903099__46__1

38. DTMP kinase, EC 2.7.4.13, 2.7.4.12, 2.7.4.9
   ATP + DTMP ⇌ ADP + DTDP  (cytoplasm)
   Genes: G_MBC9907500__46__1

39. Nucleoside-diphosphate kinase (ATP:dTDP), EC 2.7.4.6
   ATP + DTDP ⇌ ADP + DTTP  (cytoplasm)
   Genes: G_MBC9906379__46__1

40. Nucleoside triphosphate pyrophosphorylase (dttp), EC 3.6.1.19, 3.6.1.9
   DTTP + H2O → H+ + DTMP + Diphosphate  (cytoplasm)
   Genes: G_MBC9907541__46__1

41. RE2954
   Phosphoenolpyruvate + H+ + DTDP → DTTP + Pyruvate  (cytoplasm)
   Genes: G_MBC9905871__46__1

42. 5'-nucleotidase (dUMP), EC 3.1.3.5, 3.1.3.89
   H2O + DUMP → Deoxyuridine + Phosphate  (cytoplasm)
   Genes: G_MBC9905798__46__1 or G_MBC9904260__46__1

43. Deoxyuridine kinase (ATP:Deoxyuridine), EC 2.7.1.145, 2.7.1.21
   Deoxyuridine + ATP → H+ + ADP + DUMP  (cytoplasm)
   Genes: G_MBC9903718__46__1

44. 5'-nucleotidase (CMP), EC 3.1.3.5, 3.1.3.91
   H2O + CMP → Cytidine + Phosphate  (cytoplasm)
   Genes: G_MBC9904260__46__1

45. Cytidine kinase (GTP), EC 2.7.1.48, 2.7.1.213
   Cytidine + GTP → H+ + GDP + CMP  (cytoplasm)
   Genes: G_MBC9907368__46__1

46. ATP:cytidine 5'-phosphotransferase, EC 2.7.1.48, 2.7.1.213
   Cytidine + ATP → H+ + ADP + CMP  (cytoplasm)

47. 5'-nucleotidase (AMP), EC 3.1.3.5
   H2O + AMP → Phosphate + Adenosine  (cytoplasm)
   Genes: G_MBC9905798__46__1 or G_MBC9904260__46__1

48. Adenosine kinase, EC 2.7.1.74, 2.7.1.20
   ATP + Adenosine → H+ + ADP + AMP  (cytoplasm)
   Genes: G_MBC9903327__46__1

49. Adenosine deaminase, EC 3.5.4.4
   H+ + Adenosine + H2O → Ammonium + Inosine  (cytoplasm)
   Genes: G_MBC9904392__46__1

50. Adenylate kinase, EC 2.7.4.3
   ATP + AMP ⇌ 2 ADP  (cytoplasm)
   Genes: G_MBC9903327__46__1

51. Nucleoside-diphosphate kinase (ATP:UDP), EC 2.7.4.6
   ATP + UDP ⇌ ADP + UTP  (cytoplasm)
   Genes: G_MBC9906379__46__1

52. Ribonucleoside-triphosphate reductase (UTP) (flavodoxin)
   2 Flavodoxin reduced + 2 H+ + UTP → DUTP + H2O + 2 Flavodoxin semi oxidized  (cytoplasm)
   Genes: G_MBC9903888__46__1

53. Nucleoside triphosphate pyrophosphorylase (utp), EC 3.6.1.8, 3.6.1.9
   UTP + H2O → H+ + UMP + Diphosphate  (cytoplasm)
   Genes: G_MBC9907541__46__1

54. Nucleoside-diphosphate kinase (ATP:GDP), EC 2.7.4.6
   ATP + GDP ⇌ ADP + GTP  (cytoplasm)
   Genes: G_MBC9906379__46__1

55. ADPribose diphosphatase, EC 3.6.1.13
   ADPribose + H2O → Alpha-D-Ribose 5-phosphate + 2 H+ + AMP  (cytoplasm)
   Genes: G_MBC9908030__46__1 or G_MBC9903246__46__1

56. AMP nucleosidase, EC 3.2.2.4
   H2O + AMP → Alpha-D-Ribose 5-phosphate + Adenine  (cytoplasm)
   Genes: G_MBC9904205__46__1

57. Cytosine deaminase, EC 3.5.4.1
   H+ + H2O + Cytosine → Ammonium + Uracil  (cytoplasm)
   Genes: G_MBC9906025__46__1 or G_MBC9906025__46__1 or G_MBC9903603__46__1 or G_MBC9905375__46__1

58. Ap5A hydrolase, EC 3.6.1.61
   H2O + P1,P5-Bis(5'-adenosyl) pentaphosphate → 2 H+ + ADP + ATP  (cytoplasm)
   Genes: G_MBC9908764__46__1

59. Adenylate cyclase, EC 4.6.1.1
   ATP → Diphosphate + CAMP  (cytoplasm)
   Genes: G_MBC9903098__46__1 or G_MBC9903098__46__1

60. 3',5'-cyclic-nucleotide phosphodiesterase, EC 3.1.4.53, 3.1.4.17
   H2O + CAMP → H+ + AMP  (cytoplasm)
   Genes: G_MBC9907623__46__1 or G_MBC9907218__46__1

61. Nucleoside-triphosphatase (GTP), EC 3.6.1.5, 3.6.5.5, 3.6.1.15, 3.6.5.3, 3.6.5.1, 3.6.5.2, 3.6.5.6, 3.6.5.4
   H2O + GTP → H+ + Phosphate + GDP  (cytoplasm)
   Genes: G_MBC9907809__46__1 or G_MBC9905750__46__1 or G_MBC9906775__46__1 or G_MBC9906369__46__1

62. Adentylate kinase (GTP), EC 2.7.4.10, 2.7.4.4
   GTP + AMP ⇌ ADP + GDP  (cytoplasm)
   Genes: G_MBC9903327__46__1

63. Gp4G hydrolase
   P1,P4-Bis(5'-guanosyl) tetraphosphate + H2O → 2 H+ + 2 GDP  (cytoplasm)
   Genes: G_MBC9908764__46__1

64. Cytidylate kinase (CMP), EC 2.7.4.25, 2.7.4.14
   ATP + CMP ⇌ ADP + CDP  (cytoplasm)
   Genes: G_MBC9905221__46__1

65. CDP phosphohydrolase, EC 3.6.1.6, 3.6.1.5
   H2O + CDP → H+ + Phosphate + CMP  (cytoplasm)

66. Ribonucleoside-diphosphate reductase (CDP), EC 1.17.4.1
   Reduced thioredoxin + CDP → Oxidized thioredoxin + H2O + DCDP  (cytoplasm)
   Genes: G_MBC9905727__46__1 and G_MBC9905728__46__1

67. Nucleoside-diphosphate kinase (ATP:dCDP), EC 2.7.4.6
   ATP + DCDP ⇌ ADP + DCTP  (cytoplasm)
   Genes: G_MBC9906379__46__1

68. DCTP deaminase, EC 3.5.4.13
   H+ + DCTP + H2O → DUTP + Ammonium  (cytoplasm)
   Genes: G_MBC9903171__46__1

69. Nucleoside triphosphate pyrophosphorylase (dctp), EC 3.6.1.9, 3.6.1.12, 3.6.1.65
   DCTP + H2O → H+ + Diphosphate + DCMP  (cytoplasm)
   Genes: G_MBC9907541__46__1

70. Cytidylate kinase (dCMP), EC 2.7.4.13, 2.7.4.14, 2.7.4.25
   ATP + DCMP ⇌ ADP + DCDP  (cytoplasm)
   Genes: G_MBC9905221__46__1

71. 5'-nucleotidase (dCMP), EC 3.1.3.5, 3.1.3.89
   DCMP + H2O → Phosphate + Deoxycytidine  (cytoplasm)
   Genes: G_MBC9905798__46__1 or G_MBC9904260__46__1

72. Nucleoside-diphosphate kinase (ATP:CDP), EC 2.7.4.6
   ATP + CDP ⇌ CTP + ADP  (cytoplasm)
   Genes: G_MBC9906379__46__1

73. Nucleoside-triphosphatase (CTP), EC 3.6.1.5, 3.6.1.15
   CTP + H2O → H+ + Phosphate + CDP  (cytoplasm)
   Genes: G_MBC9907809__46__1

74. Ribonucleoside-diphosphate reductase (CDP) (glutaredoxin)
   Glutaredoxin (reduced) + CDP → H2O + DCDP + Glutaredoxin (oxidized)  (cytoplasm)
   Genes: G_MBC9905727__46__1

75. Pyruvate kinase(4), EC 2.7.1.40
   Phosphoenolpyruvate + H+ + CDP → CTP + Pyruvate  (cytoplasm)
   Genes: G_MBC9905871__46__1

76. Ribonucleoside-triphosphate reductase (CTP) (flavodoxin)
   2 Flavodoxin reduced + 2 H+ + CTP → DCTP + H2O + 2 Flavodoxin semi oxidized  (cytoplasm)
   Genes: G_MBC9903888__46__1

77. Nucleoside triphosphate pyrophosphorylase (ctp), EC 3.6.1.8, 3.6.1.9, 3.6.1.65
   CTP + H2O → H+ + Diphosphate + CMP  (cytoplasm)
   Genes: G_MBC9907541__46__1

78. 5'-nucleotidase (dGMP), EC 3.1.3.5, 3.1.3.89
   H2O + DGMP → Deoxyguanosine + Phosphate  (periplasm)
   Genes: G_MBC9905798__46__1 or G_MBC9904260__46__1

79. Ribonucleoside-diphosphate reductase (UDP) (glutaredoxin)
   Glutaredoxin (reduced) + UDP → DUDP + H2O + Glutaredoxin (oxidized)  (cytoplasm)
   Genes: G_MBC9905727__46__1

80. Ribonucleoside-diphosphate reductase (ADP) (glutaredoxin)
   ADP + Glutaredoxin (reduced) → DADP + H2O + Glutaredoxin (oxidized)  (cytoplasm)
   Genes: G_MBC9905728__46__1 and G_MBC9905727__46__1

81. Ribonucleoside-diphosphate reductase (GDP) (glutaredoxin)
   Glutaredoxin (reduced) + GDP → DGDP + H2O + Glutaredoxin (oxidized)  (cytoplasm)
   Genes: G_MBC9905728__46__1 and G_MBC9905727__46__1

82. Nucleoside-diphosphate kinase (ATP:dGDP), EC 2.7.4.6
   DGDP + ATP ⇌ ADP + DGTP  (cytoplasm)
   Genes: G_MBC9906379__46__1

83. Nucleoside triphosphate tripolyhydrolase, EC 3.1.5.1
   H2O + DGTP → Inorganic triphosphate + Deoxyguanosine  (cytoplasm)
   Genes: G_MBC9907118__46__1

84. Nucleoside triphosphate pyrophosphorylase (dgtp), EC 3.6.1.-, 3.6.1.19, 3.6.1.9
   H2O + DGTP → H+ + Diphosphate + DGMP  (cytoplasm)
   Genes: G_MBC9907541__46__1

85. 5'-nucleotidase (dGMP), EC 3.1.3.5, 3.1.3.89
   DGMP + H2O → Phosphate + Deoxyguanosine  (cytoplasm)
   Genes: G_MBC9905798__46__1 or G_MBC9904260__46__1

86. Deoxyguanylate kinase (dGMP:ATP), EC 2.7.4.13, 2.7.4.12, 2.7.4.8
   ATP + DGMP ⇌ ADP + DGDP  (cytoplasm)
   Genes: G_MBC9904210__46__1

87. Guanylate cyclase, EC 4.6.1.2, 4.6.1.1
   GTP → Diphosphate + 3',5'-Cyclic GMP  (cytoplasm)
   Genes: G_MBC9903098__46__1 or G_MBC9903098__46__1

88. 3',5'-cyclic-nucleotide phosphodiesterase, EC 3.1.4.35, 3.1.4.17
   H2O + 3',5'-Cyclic GMP → H+ + GMP  (cytoplasm)
   Genes: G_MBC9907623__46__1 or G_MBC9907218__46__1

89. ATP amine hydrolysis (spontaneous), EC 3.5.4.17, 3.5.4.18
   H+ + ATP + H2O → Ammonium + ITP  (cytoplasm)
   Genes: none (spontaneous)

90. Adentylate kinase (ITP)
   ITP + AMP ⇌ ADP + IDP  (cytoplasm)
   Genes: G_MBC9903327__46__1

91. Nucleoside-triphosphatase (ITP), EC 3.6.1.5
   H2O + ITP → H+ + Phosphate + IDP  (cytoplasm)
   Genes: G_MBC9907809__46__1

92. Nucleoside triphosphate pyrophosphorylase (itp), EC 3.6.1.8, 3.6.1.-, 3.6.1.9
   H2O + ITP → H+ + IMP + Diphosphate  (cytoplasm)
   Genes: G_MBC9907541__46__1

93. 5'-nucleotidase (XMP), EC 3.1.3.5
   H2O + Xanthosine 5'-phosphate → Xanthosine + Phosphate  (periplasm)
   Genes: G_MBC9905798__46__1 or G_MBC9904260__46__1

94. 5'-nucleotidase (dUMP), EC 3.1.3.5, 3.1.3.89
   DUMP + H2O → Deoxyuridine + Phosphate  (periplasm)
   Genes: G_MBC9905798__46__1 or G_MBC9904260__46__1

95. 5'-nucleotidase (UMP), EC 3.1.3.5
   H2O + UMP → Uridine + Phosphate  (periplasm)
   Genes: G_MBC9905798__46__1 or G_MBC9904260__46__1

96. 5'-nucleotidase (dCMP), EC 3.1.3.5, 3.1.3.89
   H2O + DCMP → Deoxycytidine + Phosphate  (periplasm)
   Genes: G_MBC9905798__46__1 or G_MBC9904260__46__1

97. 5'-nucleotidase (CMP), EC 3.1.3.5, 3.1.3.91
   H2O + CMP → Cytidine + Phosphate  (periplasm)
   Genes: G_MBC9905798__46__1 or G_MBC9904260__46__1

98. 5'-nucleotidase (dTMP), EC 3.1.3.35, 3.1.3.89, 3.1.3.5
   H2O + DTMP → Thymidine + Phosphate  (periplasm)
   Genes: G_MBC9905798__46__1 or G_MBC9904260__46__1

99. 5'-nucleotidase (dAMP), EC 3.1.3.5, 3.1.3.89
   H2O + DAMP → Phosphate + Deoxyadenosine  (periplasm)
   Genes: G_MBC9905798__46__1 or G_MBC9904260__46__1

100. 5'-nucleotidase (AMP), EC 3.1.3.5
   H2O + AMP → Adenosine + Phosphate  (periplasm)
   Genes: G_MBC9905798__46__1 or G_MBC9904260__46__1

101. 5'-nucleotidase (GMP), EC 3.1.3.5
   H2O + GMP → Guanosine + Phosphate  (periplasm)
   Genes: G_MBC9905798__46__1 or G_MBC9904260__46__1

102. Ribonucleoside-diphosphate reductase (GDP), EC 1.17.4.1
   GDP + Reduced thioredoxin → DGDP + Oxidized thioredoxin + H2O  (cytoplasm)
   Genes: G_MBC9905727__46__1 and G_MBC9905728__46__1

103. Guanine phosphoribosyltransferase, EC 2.4.2.8, 2.4.2.7, 2.4.2.22
   Guanine + 5-Phospho-alpha-D-ribose 1-diphosphate → Diphosphate + GMP  (cytoplasm)
   Genes: G_MBC9906364__46__1 or G_MBC9905145__46__1

104. 5'-nucleotidase (IMP), EC 3.1.3.5, 3.1.3.99
   H2O + IMP → Inosine + Phosphate  (periplasm)
   Genes: G_MBC9905798__46__1 or G_MBC9904260__46__1

105. Diguanylate cyclase
   2 GTP → Cyclic diguanosine monophosphate + 2 Diphosphate  (cytoplasm)
   Genes: G_MBC9907477__46__1 or G_MBC9908378__46__1

106. Linear diguanylate phosphodiesterase
   5-Phosphoguanylyl(3->5)guanosine + H2O → H+ + 2 GMP  (cytoplasm)
   Genes: G_MBC9907041__46__1

107. Ribonucleoside-triphosphate reductase (ATP) (flavodoxin)
   2 Flavodoxin reduced + 2 H+ + ATP → DATP + H2O + 2 Flavodoxin semi oxidized  (cytoplasm)
   Genes: G_MBC9903888__46__1

108. Ribonucleoside-triphosphate reductase (GTP) (flavodoxin)
   2 Flavodoxin reduced + 2 H+ + GTP → H2O + 2 Flavodoxin semi oxidized + DGTP  (cytoplasm)
   Genes: G_MBC9903888__46__1

109. Ap4A synthetase, EC 2.7.7
   H+ + 2 ATP → Diphosphate + P1,P4-Bis(5'-adenosyl) tetraphosphate  (cytoplasm)
   Genes: G_MBC9903469__46__1

110. Ap4A hydrolase, EC 3.6.1.41
   H2O + P1,P4-Bis(5'-adenosyl) tetraphosphate → 2 H+ + 2 ADP  (cytoplasm)
   Genes: G_MBC9908764__46__1

111. Pyruvate kinase(2), EC 2.7.1.40
   Phosphoenolpyruvate + H+ + UDP → UTP + Pyruvate  (cytoplasm)
   Genes: G_MBC9905871__46__1

112. Pyruvate kinase(3), EC 2.7.1.40
   Phosphoenolpyruvate + H+ + GDP → GTP + Pyruvate  (cytoplasm)
   Genes: G_MBC9905871__46__1

113. Nicotinate-nucleotide adenylyltransferase, EC 2.7.7.18, 2.7.7.1
   H+ + ATP + Nicotinate D-ribonucleotide ⇌ Diphosphate + Deamino-NAD+  (cytoplasm)
   Genes: G_MBC9907700__46__1

114. GTP amine hydrolysis (spontaneous)
   H+ + H2O + GTP → XTP + Ammonium  (cytoplasm)
   Genes: G_MBC9907768__46__1

115. Nucleoside triphosphate pyrophosphorylase (xtp), EC 3.6.1.66, 3.6.1.-
   XTP + H2O → H+ + Diphosphate + Xanthosine 5'-phosphate  (cytoplasm)
   Genes: G_MBC9902570__46__1

116. 5'-nucleotidase (XMP), EC 3.1.3.5
   Xanthosine 5'-phosphate + H2O → Xanthosine + Phosphate  (cytoplasm)
   Genes: G_MBC9905798__46__1 or G_MBC9904260__46__1

117. Nucleoside triphosphate pyrophosphorylase (atp), EC 3.6.1.8, 3.6.1.9
   ATP + H2O → H+ + Diphosphate + AMP  (cytoplasm)
   Genes: G_MBC9907541__46__1

118. Nucleoside triphosphate pyrophosphorylase (gtp), EC 3.6.1.8, 3.6.1.-, 3.6.1.9
   H2O + GTP → H+ + Diphosphate + GMP  (cytoplasm)
   Genes: G_MBC9907541__46__1

119. Peroxyaminoacrylate reductase
   Nicotinamide adenine dinucleotide - reduced + Peroxyaminoacrylate → Nicotinamide adenine dinucleotide + H2O + 3-Aminoacrylate  (cytoplasm)
   Genes: G_MBC9903067__46__1

120. Guanine deaminase, EC 3.5.4.3
   H+ + Guanine + H2O → Xanthine + Ammonium  (cytoplasm)
   Genes: G_MBC9905374__46__1

121. Xanthine phosphoribosyltransferase, EC 2.4.2.8, 2.4.2.22
   Xanthine + 5-Phospho-alpha-D-ribose 1-diphosphate → Diphosphate + Xanthosine 5'-phosphate  (cytoplasm)
   Genes: G_MBC9906364__46__1

Subsystem: Nucleotide Salvage Pathway